N-Glycan biosynthesis in an organism or community that the file does not name
Subsystem of BC05_53 (blhansen/GEM_method_review), a genome-scale metabolic model of an organism or community that the file does not name. It holds 37 reactions and 16 genes.
The model file names no subsystems; reactions are grouped by the subsystem or pathway that their identifiers have in BiGG, VMH, KEGG or MetaCyc, so a group may be only a fragment of its pathway.

- N,N'-diacetylchitobiosyldiphosphodolichol + GDP-alpha-D-mannose(2-) -> GDP(3-) + H+ + beta-D-mannosyldiacetylchitobiosyldiphosphodolichol in the cytoplasm. GDPmannose:chitobiosyldiphosphodolichol beta-D-mannosyltransferase (uterus), no gene assigned.
- GDP-alpha-D-mannose(2-) + beta-D-mannosyldiacetylchitobiosyldiphosphodolichol -> GDP(3-) + H+ + alpha-D-mannosyl-beta-D-mannosyldiacetylchitobiosyldiphosphodolichol in the cytoplasm. Glycolipid 1,3-alpha-D-mannosyltransferase (uterus), no gene assigned.
- GDP-alpha-D-mannose(2-) + alpha-D-mannosyl-beta-D-mannosyldiacetylchitobiosyldiphosphodolichol -> GDP(3-) + H+ + (alpha-D-mannosyl)2-beta-D-mannosyldiacetylchitobiosyldiphosphodolichol in the cytoplasm. Glycolipid 1,6-alpha-D-mannosyltransferase (uterus), no gene assigned.
- GDP-alpha-D-mannose(2-) + (alpha-D-mannosyl)2-beta-D-mannosyldiacetylchitobiosyldiphosphodolichol -> GDP(3-) + H+ + (alpha-D-mannosyl)(3)-beta-D-mannosyldiacetylchitobiosyldiphosphodolichol in the cytoplasm. Glycolipid 1,2-alpha-D-mannosyltransferase (uterus), no gene assigned.
- GDP-alpha-D-mannose(2-) + (alpha-D-mannosyl)(3)-beta-D-mannosyldiacetylchitobiosyldiphosphodolichol -> GDP(3-) + H+ + (alpha-D-mannosyl)(4)-beta-D-mannosyldiacetylchitobiosyldiphosphodolichol in the cytoplasm. Glycolipid 1,2-alpha-D-mannosyltransferase (uterus), no gene assigned.
- (alpha-D-mannosyl)(4)-beta-D-mannosyldiacetylchitobiosyldiphosphodolichol [cytoplasm] -> (alpha-D-mannosyl)(4)-beta-D-mannosyldiacetylchitobiosyldiphosphodolichol [endoplasmic reticulum]. m4mpdol flippase, no gene assigned.
- dolichyl D-mannosyl phosphate + (alpha-D-mannosyl)(4)-beta-D-mannosyldiacetylchitobiosyldiphosphodolichol -> dolichyl phosphate(2-) + 2 H+ + (alpha-D-mannosyl)(5)-beta-D-mannosyldiacetylchitobiosyldiphosphodolichol in the endoplasmic reticulum. dolichyl-phosphate-mannose-glycolipid alpha-mannosyltransferase (uterus), no gene assigned.
- dolichyl phosphate(2-) [endoplasmic reticulum] -> dolichyl phosphate(2-) [cytoplasm]. dolichol phosphate flippase (uterus), no gene assigned.
- dolichyl phosphate(2-) + GDP-alpha-D-mannose(2-) + H+ -> dolichyl D-mannosyl phosphate + GDP(3-) in the cytoplasm. Dolichyl-phosphate D-mannosyltransferase (uterus), no gene assigned.
- dolichyl D-mannosyl phosphate [cytoplasm] -> dolichyl D-mannosyl phosphate [endoplasmic reticulum]. dolichol-phosphate mannose flippase (liver), no gene assigned.
- dolichyl D-mannosyl phosphate + (alpha-D-mannosyl)(5)-beta-D-mannosyldiacetylchitobiosyldiphosphodolichol -> dolichyl phosphate(2-) + 2 H+ + (alpha-D-mannosyl)(6)-beta-D-mannosyldiacetylchitobiosyldiphosphodolichol in the endoplasmic reticulum. dolichyl-phosphate-mannose-glycolipid alpha-mannosyltransferase (uterus), no gene assigned.
- dolichyl D-mannosyl phosphate + (alpha-D-mannosyl)(6)-beta-D-mannosyldiacetylchitobiosyldiphosphodolichol -> dolichyl phosphate(2-) + 2 H+ + (alpha-D-mannosyl)(7)-beta-D-mannosyldiacetylchitobiosyldiphosphodolichol in the endoplasmic reticulum. dolichyl-phosphate-mannose-glycolipid alpha-mannosyltransferase (uterus), no gene assigned.
- dolichyl D-mannosyl phosphate + (alpha-D-mannosyl)(7)-beta-D-mannosyldiacetylchitobiosyldiphosphodolichol -> dolichyl phosphate(2-) + 2 H+ + (alpha-D-mannosyl)(8)-beta-D-mannosyldiacetylchitobiosyldiphosphodolichol in the endoplasmic reticulum. dolichyl-phosphate-mannose-glycolipid alpha-mannosyltransferase (uterus), no gene assigned.
- dolichyl beta-D-glucosyl phosphate + (alpha-D-mannosyl)(8)-beta-D-mannosyldiacetylchitobiosyldiphosphodolichol -> dolichyl phosphate(2-) + alpha-D-Glucosyl-(alpha-D-mannosyl)8-beta-D-mannosyl-diacetylchitobiosyldiphosphodolichol + 2 H+ in the endoplasmic reticulum. dolichyl-phosphate-glucose-glycolipid alpha-glucosyltransferase (uterus), no gene assigned.
- dolichyl beta-D-glucosyl phosphate + alpha-D-Glucosyl-(alpha-D-mannosyl)8-beta-D-mannosyl-diacetylchitobiosyldiphosphodolichol -> dolichyl phosphate(2-) + (alpha-D-Glucosyl)2-(alpha-D-mannosyl)8-beta-D-mannosyl-diacetylchitobiosyldiphosphodolichol + 2 H+ in the endoplasmic reticulum. dolichyl-phosphate-glucose-glycolipid alpha-glucosyltransferase (uterus), no gene assigned.
- dolichyl beta-D-glucosyl phosphate + (alpha-D-Glucosyl)2-(alpha-D-mannosyl)8-beta-D-mannosyl-diacetylchitobiosyldiphosphodolichol -> dolichyl phosphate(2-) + (alpha-D-Glucosyl)3-(alpha-D-mannosyl)8-beta-D-mannosyl-diacetylchitobiosyldiphosphodolichol + 2 H+ in the endoplasmic reticulum. dolichyl-phosphate-glucose-glycolipid alpha-glucosyltransferase (uterus), no gene assigned.
- protein-linked asparagine residue (N-glycosylation site) + (alpha-D-Glucosyl)3-(alpha-D-mannosyl)8-beta-D-mannosyl-diacetylchitobiosyldiphosphodolichol -> dolichyl diphosphate + (alpha-D-Glucosyl)3-(alpha-D-mannosyl)8-beta-D-mannosyl-diacetylchitobiosyl-L-asparagine (protein) in the endoplasmic reticulum. Dolichyl-diphosphooligosaccharide:protein-L-asparagine oligopolysaccharidotransferase (uterus), no gene assigned.
- dolichyl diphosphate + H2O -> dolichyl phosphate(2-) + 4 H+ + phosphate in the endoplasmic reticulum. Dolichyl-diphosphate phosphohydrolase, human (uterus), no gene assigned.
- (alpha-D-Glucosyl)3-(alpha-D-mannosyl)8-beta-D-mannosyl-diacetylchitobiosyl-L-asparagine (protein) + H2O -> (alpha-D-Glucosyl)2-(alpha-D-mannosyl)8-beta-D-mannosyl-diacetylchitobiosyl-L-asparagine (protein) + D-glucopyranose in the endoplasmic reticulum. mannosyl-oligosaccharide glucosidase, endoplasmic reticulum, encoded by HGNC:24862.
- (alpha-D-Glucosyl)2-(alpha-D-mannosyl)8-beta-D-mannosyl-diacetylchitobiosyl-L-asparagine (protein) + H2O -> (alpha-D-Glucosyl)-(alpha-D-mannosyl)8-beta-D-mannosyl-diacetylchitobiosyl-L-asparagine (protein) + D-glucopyranose in the endoplasmic reticulum. mannosyl-oligosaccharide glucosidase, endoplasmic reticulum, encoded by HGNC:4138 and HGNC:941.
- (alpha-D-Glucosyl)-(alpha-D-mannosyl)8-beta-D-mannosyl-diacetylchitobiosyl-L-asparagine (protein) + H2O -> D-glucopyranose + (alpha-D-mannosyl)8-beta-D-mannosyl-diacetylchitobiosyl-L-asparagine (protein) in the endoplasmic reticulum. mannosyl-oligosaccharide glucosidase, endoplasmic reticulum, encoded by HGNC:4138 and HGNC:941.
- (alpha-D-mannosyl)8-beta-D-mannosyl-diacetylchitobiosyl-L-asparagine (protein) [endoplasmic reticulum] -> (alpha-D-mannosyl)8-beta-D-mannosyl-diacetylchitobiosyl-L-asparagine (protein) [Golgi apparatus]. m8masn transport from ER to Golgi apparatus, no gene assigned.
- H2O + (alpha-D-mannosyl)8-beta-D-mannosyl-diacetylchitobiosyl-L-asparagine (protein) -> (alpha-D-mannosyl)7-beta-D-mannosyl-diacetylchitobiosyl-L-asparagine, isoform A (protein) + D-mannose in the Golgi apparatus. mannosyl-oligosaccharide 1,2-alpha-mannosidase, Golgi apparatus, encoded by HGNC:19080 or HGNC:6821 or HGNC:6822.
- H2O + (alpha-D-mannosyl)7-beta-D-mannosyl-diacetylchitobiosyl-L-asparagine, isoform A (protein) -> (alpha-D-mannosyl)6-beta-D-mannosyl-diacetylchitobiosyl-L-asparagine (protein) + D-mannose in the Golgi apparatus. mannosyl-oligosaccharide 1,2-alpha-mannosidase, Golgi apparatus, encoded by HGNC:19080.
- H2O + (alpha-D-mannosyl)6-beta-D-mannosyl-diacetylchitobiosyl-L-asparagine (protein) -> (alpha-D-mannosyl)5-beta-D-mannosyl-diacetylchitobiosyl-L-asparagine (protein) + D-mannose in the Golgi apparatus. mannosyl-oligosaccharide 1,2-alpha-mannosidase, Golgi apparatus, encoded by HGNC:19080.
- H2O + (alpha-D-mannosyl)5-beta-D-mannosyl-diacetylchitobiosyl-L-asparagine (protein) -> (alpha-D-mannosyl)4-beta-D-mannosyl-diacetylchitobiosyl-L-asparagine (protein) + D-mannose in the Golgi apparatus. mannosyl-oligosaccharide 1,2-alpha-mannosidase, Golgi apparatus, encoded by HGNC:19080 or HGNC:6821 or HGNC:6822.
- (alpha-D-mannosyl)4-beta-D-mannosyl-diacetylchitobiosyl-L-asparagine (protein) + UDP-N-acetyl-alpha-D-glucosamine(2-) -> H+ + (N-acetyl-D-glucosaminyl-(alpha-D-mannosyl)4-beta-D-mannosyl-diacetylchitobiosyl)-L-asparagine (protein) + UDP(3-) in the Golgi apparatus. alpha-1,3-mannosyl-glycoprotein 2-beta-N-acetylglucosaminyltransferase, encoded by HGNC:7044.
- 2 H2O + (N-acetyl-D-glucosaminyl-(alpha-D-mannosyl)4-beta-D-mannosyl-diacetylchitobiosyl)-L-asparagine (protein) -> 2 D-mannose + (N-acetyl-D-glucosaminyl-(alpha-D-mannosyl)2-beta-D-mannosyl-diacetylchitobiosyl)-L-asparagine (protein) in the Golgi apparatus. mannosyl-oligosaccharide 1,3-1,6-alpha-mannosidase, encoded by HGNC:6824 or HGNC:6825.
- (N-acetyl-D-glucosaminyl-(alpha-D-mannosyl)2-beta-D-mannosyl-diacetylchitobiosyl)-L-asparagine (protein) + UDP-N-acetyl-alpha-D-glucosamine(2-) -> H+ + ((N-acetyl-D-glucosaminyl)2-(alpha-D-mannosyl)2-beta-D-mannosyl-diacetylchitobiosyl)-L-asparagine (protein) + UDP(3-) in the Golgi apparatus. alpha-1,6-mannosyl-glycoprotein 2-beta-N-acetylglucosaminyltransferase, encoded by HGNC:7045.
- GDP-L-fucose(2-) + H2O + ((N-acetyl-D-glucosaminyl)2-(alpha-D-mannosyl)2-beta-D-mannosyl-diacetylchitobiosyl)-L-asparagine (protein) -> N(4)-{N-acetyl-beta-D-glucosaminyl-(1->2)-alpha-D-mannosyl-(1->3)-[N-acetyl-beta-D-glucosaminyl-(1->2)-alpha-D-mannosyl-(1->6)]-beta-D-mannosyl-(1->4)-N-acetyl-beta-D-glucosaminyl-(1->4)-[alpha-L-fucosyl-(1->6)]-N-acetyl-beta-D-glucosaminyl}-L-asparagine + GDP(3-) + H+ in the Golgi apparatus. glycoprotein 6-alpha-L-fucosyltransferase, encoded by HGNC:4019.
- N(4)-{N-acetyl-beta-D-glucosaminyl-(1->2)-alpha-D-mannosyl-(1->3)-[N-acetyl-beta-D-glucosaminyl-(1->2)-alpha-D-mannosyl-(1->6)]-beta-D-mannosyl-(1->4)-N-acetyl-beta-D-glucosaminyl-(1->4)-[alpha-L-fucosyl-(1->6)]-N-acetyl-beta-D-glucosaminyl}-L-asparagine + 2 UDP-D-galactose(2-) -> H2O + 2 H+ + {[galactosyl-(1,4)-N-Acetyl-glucosaminyl-(1,2)-mannosyl-(1,3)-],[N-acetyl-glucosaminyl-(1,2)-mannosyl-(1,6)-]mannosyl-(1,4)-N-acetyl-glucosaminyl-(1,4)-[fucosyl-(1,6)]-N-acetyl-glucosaminyl}asparagine + 2 UDP(3-) in the Golgi apparatus. beta-N-acetylglucosaminylglycopeptide beta-1,4-galactosyltransferase, encoded by HGNC:924 or HGNC:925 or HGNC:926 or HGNC:928.
- 2 CMP-N-acetyl-beta-neuraminate(2-) + {[galactosyl-(1,4)-N-Acetyl-glucosaminyl-(1,2)-mannosyl-(1,3)-],[N-acetyl-glucosaminyl-(1,2)-mannosyl-(1,6)-]mannosyl-(1,4)-N-acetyl-glucosaminyl-(1,4)-[fucosyl-(1,6)]-N-acetyl-glucosaminyl}asparagine -> 2 CMP(2-) + 2 H+ + PA6 in the Golgi apparatus. beta-galactoside alpha-2,6-sialyltransferase, encoded by HGNC:10860.
- dolichyl phosphate(2-) + 2 H+ + UDP-N-acetyl-alpha-D-glucosamine(2-) -> N-acetyl-D-glucosaminyldiphosphodolichol + UMP(2-) in the cytoplasm. UDP-GlcNAc:dolichol-phosphate GlcNAc phosphotransferase (uterus), no gene assigned.
- N-acetyl-D-glucosaminyldiphosphodolichol + UDP-N-acetyl-alpha-D-glucosamine(2-) -> N,N'-diacetylchitobiosyldiphosphodolichol + H+ + UDP(3-) in the cytoplasm. UDP-GlcNAc:N-acetyl-D-glucosaminyl diphosphodolichol N-acetyl-D-glucosaminyltransferase (uterus), no gene assigned.
- dolichyl phosphate(2-) + H+ + UDP-D-glucose(2-) -> dolichyl beta-D-glucosyl phosphate + UDP(3-) in the cytoplasm. UDPglucose:dolichyl-phosphate beta-D-glucosyltransferase (uterus), no gene assigned.
- dolichyl beta-D-glucosyl phosphate [cytoplasm] -> dolichyl beta-D-glucosyl phosphate [endoplasmic reticulum]. Dolichyl beta-D-glucosyl phosphate flippase (liver), no gene assigned.
- dolichyl beta-D-glucosyl phosphate + H2O -> dolichyl phosphate(2-) + D-glucopyranose + 2 H+ in the endoplasmic reticulum. Dolichyl-beta-D-glucosyl-phosphate dolichylphosphohydrolase (uterus), no gene assigned.

Genes: HGNC:4019, HGNC:924, HGNC:925, HGNC:926, HGNC:928, HGNC:6824, HGNC:6825, HGNC:7044, HGNC:7045, HGNC:24862, HGNC:4138, HGNC:941, HGNC:19080, HGNC:6821, HGNC:6822, HGNC:10860